Hyphomicrobium-nitrativorans (paromita98/RECONSTRUCTION-OF-GENOME-SCALE-METABOLIC-MODEL): CMP-legionaminate biosynthesis I
Organism: Hyphomicrobium nitrativorans
3 reactions and 2 genes.

1. L-glutamine:D-fructose-6-phosphate isomerase (deaminating), EC 2.6.1.16, 5.3.1.19
   L-Glutamine + D-fructose-6-phosphate ⇌ L-Glutamate + D-Glucosamine phosphate  (cytosol)
   Genes: NC_022997_1_2139042_2140859

2. L-glutamine:D-fructose-6-phosphate isomerase (deaminating), EC 2.6.1.16, 5.3.1.19
   L-Glutamine + 6-O-phosphonato-beta-D-fructofuranose ⇌ L-Glutamate + D-Glucosamine phosphate  (cytosol)
   Genes: NC_022997_1_2139042_2140859

3. D-Glucosamine 1-phosphate 1,6-phosphomutase, EC 5.4.2.10
   D-Glucosamine1-phosphate ⇌ D-Glucosamine phosphate  (cytosol)
   Genes: NC_022997_1_1773249_1774514

Genes: NC_022997_1_2139042_2140859, NC_022997_1_1773249_1774514